SRR9220674.asm1 (Gibbons-Lab/2021_microbiome_course_data): Cysteine Metabolism
Organism: an organism or community that the file does not name
12 reactions and 12 genes.
The model file names no subsystems; reactions are grouped by the subsystem or pathway that their identifiers have in BiGG, VMH, KEGG or MetaCyc, so a group may be only a fragment of its pathway.

- 3-Sulfino-L-alanine + 2-Oxoglutarate + H+ <-> 3-Sulfinopyruvate + L-Glutamate in the cytosol. 3-sulfino-alanine transaminase (irreversible) (EC 2.6.1.1), encoded by k141_42_42 or k141_8_8.
- Cys Gly + H2O -> L-Cysteine + Glycine in the cytosol. Alanyl aminopeptidase (cys-gly) (EC 3.4.11.1, 3.4.11.2, 3.4.11.23, 3.4.13.-, 3.4.13.18), encoded by k141_15_6 or k141_66_11 or k141_70_34.
- L-Cysteine + H2O -> Hydrogen sulfide + Ammonium + Pyruvate in the cytosol. Cysteine Desulfhydrase (EC 4.4.1.1, 4.4.1.28, 4.4.1.8), encoded by k141_20_3 or k141_45_52 or k141_79_43.
- O-Acetyl-L-serine + Hydrogen sulfide -> Acetate + L-Cysteine + H+ in the cytosol. Cysteine synthase (EC 2.5.1.47, 2.5.1.65), encoded by k141_3_48 or k141_45_52.
- 2-Oxoglutarate + L-Cysteine -> L-Glutamate + Mercaptopyruvate in the cytosol. Cysteine transaminase (EC 2.6.1.1, 2.6.1.3), encoded by k141_42_42 or k141_8_8.
- O-Acetyl-L-serine + Hydrogen sulfide -> Acetate + L-Cysteine + H+ in the cytosol. Cysteine synthase (EC 2.5.1.47, 2.5.1.65), encoded by k141_3_48.
- 3-Sulfino-L-alanine + 2-Oxoglutarate + H+ -> 3-Sulfinopyruvate + L-Glutamate in the cytosol. ASPA2, encoded by k141_8_8.
- Acetyl-CoA + L-Serine <-> O-Acetyl-L-serine + CoA in the cytosol. Serine O-acetyltransferase (EC 2.3.1.30), encoded by k141_75_29.
- O-Acetyl-L-serine + Reduced thioredoxin + Thiosulfate -> Acetate + L-Cysteine + H+ + Sulfite + Oxidized thioredoxin in the cytosol. Cysteine synthase  Thiosulfate (EC 2.5.1.47, 2.5.1.49, 4.2.99.8), encoded by k141_3_48 or k141_45_52.
- 5 H+ + 3 NADPH + Sulfite -> 3 H2O + Hydrogen sulfide + 3 NADP+ in the cytosol. Sulfite reductase (NADPH2) (EC 1.8.1.2), encoded by k141_64_49.
- O-Acetyl-L-serine + Thiosulfate -> Acetate + S-Sulfo-L-cysteine in the cytosol. O-acetyl-L-serine sulfhydrylase (EC 2.5.1.47), encoded by k141_3_48 or k141_61_7.
- 2 Reduced glutathione + S-Sulfo-L-cysteine -> L-Cysteine + Oxidized glutathione + H+ + Sulfite in the cytosol. S-sulfo-L-cysteine sulfite lyase, no gene assigned.

Genes: k141_42_42, k141_8_8, k141_3_48, k141_45_52, k141_15_6, k141_66_11, k141_70_34, k141_20_3, k141_79_43, k141_75_29, k141_61_7, k141_64_49